One subsystem of SRR9222398.asm1 (Gibbons-Lab/2021_microbiome_course_data), a genome-scale metabolic model of an organism or community that the file does not name: 4 reactions and 4 genes.
The model file names no subsystems; reactions are grouped by the subsystem or pathway that their identifiers have in BiGG, VMH, KEGG or MetaCyc, so a group may be only a fragment of its pathway.

- ATP + Deoxycytidine → ADP + DCMP + H+ in the cytosol. Deoxycytidine kinase (EC 2.7.1.145, 2.7.1.213, 2.7.1.74), encoded by k141_67_44.
- ATP + N2-Formyl-N1-(5-phospho-D-ribosyl)glycinamide + L-Glutamine + H2O → ADP + 2-(Formamido)-N1-(5-phospho-D-ribosyl)acetamidine + L-Glutamate + 2 H+ + Phosphate in the cytosol. Phosphoribosylformylglycinamidine synthase (EC 6.3.5.3), encoded by k141_26_105 or (k141_26_105 and k141_6_45).
- ATP + 2-(Formamido)-N1-(5-phospho-D-ribosyl)acetamidine → ADP + 5-amino-1-(5-phospho-D-ribosyl)imidazole + H+ + Phosphate in the cytosol. Phosphoribosylaminoimidazole synthetase (EC 6.3.3.1), encoded by k141_26_109.
- 2 H2O + O2 + Urate → Allantoin + CO2 + Hydrogen peroxide in the cytosol. Uricase (EC 1.7.3.3), no gene assigned.

Subsystem: Nucleotides and nucleic acids